One subsystem of ST32111_grampos_2022gapclosed (jeremymchacon/comets_protocols), a genome-scale metabolic model of an organism or community that the file does not name: 5 reactions and 4 genes.
The model file names no subsystems; reactions are grouped by the subsystem or pathway that their identifiers have in BiGG, VMH, KEGG or MetaCyc, so a group may be only a fragment of its pathway.

reaction | equation | compartment | EC | gene rule | PMID
Glucan hydrolysis by beta-1,4- and beta-1,3 glucosidase | 3 H2O + Beta-1,3/1,4-glucan (Barley, n=4, Glc beta1->3,4 Glc) => 4 D-Glucose | cytosol | - | G_ST2785555119 or ST2785558053 or ST2785558739 | -
Glucan hydrolysis by beta-1,4- and beta-1,3 glucosidase | 5 H2O + Beta-1,3/1,4-glucan (Barley, n=6, Glc beta1->3,4 Glc) => 6 D-Glucose | cytosol | - | G_ST2785555119 or ST2785558053 or ST2785558739 | -
Glucan hydrolysis by beta-1,4- and beta-1,3 glucosidase | 249 H2O + Beta-1,3/1,4-glucan (Barley, n=1500, Glc beta1->3,4 Glc) => 250 Beta-1,3/1,4-glucan (Barley, n=6, Glc beta1->3,4 Glc) | extracellular space | - | ST2785554035 | -
Glucan hydrolysis by beta-1,4- and beta-1,3 glucosidase | 309 H2O + Beta-1,3/1,4-glucan (Barley, n=1500, Glc beta1->3,4 Glc) => 180 Beta-1,3/1,4-glucan (Barley, n=4, Glc beta1->3,4 Glc) + 130 Beta-1,3/1,4-glucan (Barley, n=6, Glc beta1->3,4 Glc) | extracellular space | - | ST2785554035 | -
Glucan hydrolysis by beta-1,4- and beta-1,3 glucosidase | 374 H2O + Beta-1,3/1,4-glucan (Barley, n=1500, Glc beta1->3,4 Glc) => 375 Beta-1,3/1,4-glucan (Barley, n=4, Glc beta1->3,4 Glc) | extracellular space | - | ST2785554035 | -

Genes: G_ST2785555119, ST2785558053, ST2785558739, ST2785554035

Subsystem: Glucan Metabolism